Reactions with no subsystem in an organism or community that the file does not name (part 1 of 8)
Subsystem of Model Exported from COBRA Toolbox (pwendering/COMMIT), a genome-scale metabolic model of an organism or community that the file does not name. It holds 1737 reactions and 1016 genes.

1. MNXR124582_c_r
   2 H+ + iron atom -> Fe3+ + e(-)  (cytosol)

2. MNXR99561_c
   4 H+ + 4 Fe2+ + O2 <-> 4 Fe3+ + 2 H2O  (cytosol)
   Genes: Soil777|Soil777.peg.1572

3. BIOMASS_Reaction
   0.00650293 Fe2+ + 0.214074 L-Proline + 0.000557809 CoA + 0.139553 UTP + 0.00504062 Calcium + 0.0917461 L-Histidine + 0.436303 L-Leucine + 0.245675 L-Threonine + 0.233442 L-Asparagine + 0.000330231 Zinc + 0.000215957 S-Adenosyl-L-methionine + 0.000215957 Pyridoxal 5'-phosphate + 0.000215957 5,10-Methylenetetrahydrofolate + 0.00756142 Fe3+ + 0.409798 L-Valine + 47.0666 H2O + 9.68419e-05 Menaquinol 8 + 0.000669178 Mn2+ + 0.281354 L-Isoleucine + 0.000215957 10-Formyltetrahydrofolate + 0.000215957 Thiamine diphosphate + 0.000215957 Riboflavin + 0.0253397 DATP + 0.59329 Glycine + 52.4155 ATP + 0.497466 L-Alanine + 0.000215957 FAD + 0.0261638 DGTP + 0.0261638 DCTP + 0.254849 L-Glutamine + 0.0253397 DTTP + 0.233442 L-Aspartate + 0.00504062 Chloride + 0.000432883 NADP+ + 0.208303 GTP + 0.208977 L-Serine + 0.0886878 L-Cysteine + 0.004201 Sulfate + 0.148832 L-Methionine + 0.129292 CTP + 0.000686609 Cu2+ + 0.00840103 Magnesium + 0.286451 L-Arginine + 0.133541 L-Tyrosine + 0.332324 L-Lysine + 0.000215957 5,6,7,8-Tetrahydrofolate + 0.00177318 NAD+ + 0.254849 L-Glutamate + 9.68419e-05 Co2+ + 0.0550478 L-Tryptophan + 0.189029 Potassium + 0.179414 L-Phenylalanine + 0.0968419 Undecaprenyl-diphospho-N-acetylmuramoyl-(N-acetylglucosamine)-L-ala-D-glu-meso-2,6-diaminopimeloyl-D-ala-D-ala -> 52.2462 H+ + 0.749462 Diphosphate + 52.2462 ADP + 52.242 Phosphate + Biomass  (cytosol)

4. MNXR135123_c_r
   16 H2O + 16 ATP + Nitrogen + 8 e(-) -> 6 H+ + 2 Ammonium + H2 + 16 ADP + 16 Phosphate  (cytosol)

5. MNXR97880_c
   H2 + 2 Ferredoxin (oxidized) 2[4Fe-4S] <-> 2 H+ + 2 Ferredoxin (reduced) 2[4Fe-4S]  (cytosol)
   Genes: Soil777|Soil777.peg.1367 or Soil777|Soil777.peg.2416 or Soil777|Soil777.peg.2630 or Soil777|Soil777.peg.3550 or Soil777|Soil777.peg.3825

6. MNXR100760_c
   Ferredoxin (oxidized form 4:2) + 2 H2 + NADP+ <-> 3 H+ + Ferredoxin (reduced form 4:2) + NADPH  (cytosol)
   Genes: Soil777|Soil777.peg.2698 or Soil777|Soil777.peg.414

7. MNXR95012_c
   6 H+ + Ferredoxin (reduced form 4:2) + 4 hydroxybenoyl CoA C28H36N7O18P3S -> Ferredoxin (oxidized form 4:2) + H2O + Benzoyl-CoA  (cytosol)
   Genes: Soil777|Soil777.peg.2512

8. MNXR96348_c
   Butanal + Ferredoxin (oxidized form 4:2) + H2O <-> 3 H+ + Ferredoxin (reduced form 4:2) + Butyrate (n-C4:0)  (cytosol)
   Genes: Soil777|Soil777.peg.2238 or Soil777|Soil777.peg.2242

9. MNXR99484_c
   H+ + CO2 + Ferredoxin (reduced form 4:2) -> Ferredoxin (oxidized form 4:2) + Formate  (cytosol)
   Genes: Soil777|Soil777.peg.4330

10. MNXR138532_c
   CoA + Ferredoxin (oxidized form 4:2) + Phenylpyruvate <-> H+ + CO2 + Ferredoxin (reduced form 4:2) + Phenylacetyl-CoA  (cytosol)
   Genes: Soil777|Soil777.peg.361

11. MNXR99648_c
   H+ + NADH + Ferredoxin (reduced form 4:2) + 2 NADP+ -> Ferredoxin (oxidized form 4:2) + 2 NADPH + NAD+  (cytosol)
   Genes: Soil777|Soil777.peg.1631

12. MNXR101754_c
   H+ + 2 NADH + Ferredoxin (oxidized form 4:2) + 5,10-Methylenetetrahydrofolate <-> Ferredoxin (reduced form 4:2) + 5-Methyltetrahydrofolate + 2 NAD+  (cytosol)

13. MNXR101449_c
   H+ + 2-C-methyl-D-erythritol 2,4-cyclodiphosphate + Ferredoxin (reduced form 4:2) -> Ferredoxin (oxidized form 4:2) + H2O + 1-hydroxy-2-methyl-2-(E)-butenyl 4-diphosphate  (cytosol)
   Genes: Soil777|Soil777.peg.2128 and Soil777|Soil777.peg.2129

14. MNXR101862_c
   Ferredoxin (reduced form 4:2) + FADH2 + 2 NAD+ <-> 2 NADH + Ferredoxin (oxidized form 4:2) + FAD  (cytosol)
   Genes: Soil777|Soil777.peg.878

15. MNXR101963_c
   4 Ferredoxin (reduced form 4:2) + 16 H2O + 16 ATP + Nitrogen <-> 6 H+ + 4 Ferredoxin (oxidized form 4:2) + 2 Ammonium + H2 + 16 ADP + 16 Phosphate  (cytosol)
   Genes: Soil777|Soil777.peg.3872

16. MNXR105214_c
   CoA + Ferredoxin (oxidized form 4:2) + 4-Methyl-2-oxopentanoate <-> H+ + CO2 + Ferredoxin (reduced form 4:2) + Isovaleryl-CoA  (cytosol)
   Genes: Soil777|Soil777.peg.1039 or Soil777|Soil777.peg.3625 or Soil777|Soil777.peg.851 or (Soil777|Soil777.peg.851 and Soil777|Soil777.peg.852)

17. MNXR105215_c
   CoA + Ferredoxin (oxidized form 4:2) + 3-Methyl-2-oxobutanoate <-> H+ + CO2 + Ferredoxin (reduced form 4:2) + Isobutyryl-CoA  (cytosol)
   Genes: Soil777|Soil777.peg.2033

18. MNXR105216_c
   CoA + Ferredoxin (oxidized form 4:2) + (S)-3-Methyl-2-oxopentanoate <-> H+ + CO2 + Ferredoxin (reduced form 4:2) + 2-Methylbutanoyl-CoA  (cytosol)
   Genes: Soil777|Soil777.peg.370

19. MNXR95309_c
   O2 + 2 2-Methylbutanoyl-CoA -> 2 H2O + 2 Trans-2-Methylbut-2-enoyl-CoA  (cytosol)
   Genes: Soil777|Soil777.peg.958

20. MNXR97894_c
   H2O + Trans-2-Methylbut-2-enoyl-CoA <-> (S)-3-Hydroxy-2-methylbutyryl-CoA  (cytosol)
   Genes: Soil777|Soil777.peg.4049

21. MNXR100550_c
   (S)-3-Hydroxy-2-methylbutyryl-CoA + NAD+ <-> H+ + NADH + 2-Methyl-3-acetoacetyl-CoA  (cytosol)
   Genes: Soil777|Soil777.peg.1526 or Soil777|Soil777.peg.4539

22. MNXR95195_c
   CoA + 2-Methyl-3-acetoacetyl-CoA -> Acetyl-CoA + Propanoyl-CoA  (cytosol)
   Genes: Soil777|Soil777.peg.1674

23. MNXR95202_c
   Dodecanoyl CoA n C120CoA C33H54N7O17P3S + Acetyl-CoA <-> CoA + 3-Oxotetradecanoyl-CoA  (cytosol)
   Genes: Soil777|Soil777.peg.1341 or Soil777|Soil777.peg.4262 or (Soil777|Soil777.peg.1341 and Soil777|Soil777.peg.1932) or (Soil777|Soil777.peg.4262 and Soil777|Soil777.peg.4263)

24. MNXR95201_c_2
   CoA + 3-Oxotetradecanoyl-CoA -> Acetyl-CoA + Dodecanoyl-CoA (n-C12:0CoA)  (cytosol)
   Genes: Soil777|Soil777.peg.2824 or Soil777|Soil777.peg.3800

25. MNXR95204_c
   CoA + 3-Oxooctadecanoyl-CoA <-> Acetyl-CoA + Palmitoyl-CoA (n-C16:0CoA)  (cytosol)

26. MNXR95219_c
   Acetyl-CoA + ATP + Bicarbonate -> H+ + Malonyl-CoA + ADP + Phosphate  (cytosol)

27. MNXR99382_c
   3 H+ + Malonyl-CoA + 2 NADPH + Octanoate (n-C8:0) -> CoA + CO2 + Decanoate (n-C10:0) + H2O + 2 NADP+  (cytosol)
   Genes: Soil777|Soil777.peg.2677

28. MNXR95147_c
   Decanoate (n-C10:0) + ATP + Acyl carrier protein -> Diphosphate + AMP + Decanoyl-ACP (n-C10:0ACP)  (cytosol)
   Genes: Soil777|Soil777.peg.1292 or Soil777|Soil777.peg.1410

29. MNXR94955_c
   H+ + Malonyl-[acyl-carrier protein] + Decanoyl-ACP (n-C10:0ACP) -> CO2 + 3-Oxododecanoyl-[acyl-carrier protein] + Acyl carrier protein  (cytosol)
   Genes: Soil777|Soil777.peg.3912

30. MNXR94942_c
   H+ + 3-Oxododecanoyl-[acyl-carrier protein] + NADPH <-> (R)-3-Hydroxydodecanoyl-[acyl-carrier protein] + NADP+  (cytosol)
   Genes: Soil777|Soil777.peg.2277 or Soil777|Soil777.peg.2397 or Soil777|Soil777.peg.592

31. MNXR94870_c
   CoA + (R)-3-Hydroxydodecanoyl-[acyl-carrier protein] <-> (R)-3-Hydroxydodecanoyl-CoA + Acyl carrier protein  (cytosol)

32. MNXR104021_c
   H+ + NADPH + 3-Oxododecanoyl-CoA <-> (R)-3-Hydroxydodecanoyl-CoA + NADP+  (cytosol)

33. MNXR94872_c
   CoA + (R)-3-Hydroxytetradecanoyl-[acyl-carrier protein] <-> (R)-3-hydroxytetradecanoyl-coa + Acyl carrier protein  (cytosol)

34. MNXR104022_c
   H+ + NADPH + 3-Oxotetradecanoyl-CoA <-> (R)-3-hydroxytetradecanoyl-coa + NADP+  (cytosol)
   Genes: Soil777|Soil777.peg.1208 or Soil777|Soil777.peg.1433 or (Soil777|Soil777.peg.1433 and Soil777|Soil777.peg.1724) or (Soil777|Soil777.peg.1433 and Soil777|Soil777.peg.3635) or (Soil777|Soil777.peg.1433 and Soil777|Soil777.peg.1724 and Soil777|Soil777.peg.3635) or (Soil777|Soil777.peg.720 and Soil777|Soil777.peg.721 and Soil777|Soil777.peg.722)

35. MNXR94875_c
   (R)-3-Hydroxyoctanoyl-[acyl-carrier protein] + CoA <-> (R)-Hydroxyoctanoyl-CoA + Acyl carrier protein  (cytosol)

36. MNXR104024_c
   H+ + NADPH + 3-Oxooctanoyl-CoA <-> (R)-Hydroxyoctanoyl-CoA + NADP+  (cytosol)
   Genes: Soil777|Soil777.peg.1433 and Soil777|Soil777.peg.1724 and Soil777|Soil777.peg.3635

37. MNXR95138_c
   Tetradecanoate (n-C14:0) + ATP + Acyl carrier protein -> Diphosphate + AMP + Myristoyl-ACP (n-C14:0ACP)  (cytosol)
   Genes: Soil777|Soil777.peg.1077

38. MNXR94959_c
   H+ + Malonyl-[acyl-carrier protein] + Myristoyl-ACP (n-C14:0ACP) -> CO2 + 3-Oxohexadecanoyl-[acyl-carrier protein] + Acyl carrier protein  (cytosol)
   Genes: Soil777|Soil777.peg.3912

39. MNXR94946_c
   H+ + 3-Oxohexadecanoyl-[acyl-carrier protein] + NADPH <-> R-3-hydroxypalmitoyl-[acyl-carrier protein] + NADP+  (cytosol)
   Genes: Soil777|Soil777.peg.2277 or Soil777|Soil777.peg.2397 or Soil777|Soil777.peg.592

40. MNXR94881_c
   R-3-hydroxypalmitoyl-[acyl-carrier protein] -> H2O + Trans-Hexadec-2-enoyl-[acyl-carrier protein]  (cytosol)

41. MNXR97855_c
   H+ + NADH + Trans-Hexadec-2-enoyl-[acyl-carrier protein] -> Palmitoyl-ACP (n-C16:0ACP) + NAD+  (cytosol)

42. MNXR94961_c
   H+ + Malonyl-[acyl-carrier protein] + Palmitoyl-ACP (n-C16:0ACP) -> CO2 + 3-Oxooctadecanoyl-[acyl-carrier protein] + Acyl carrier protein  (cytosol)
   Genes: Soil777|Soil777.peg.3912

43. MNXR94948_c
   H+ + 3-Oxooctadecanoyl-[acyl-carrier protein] + NADPH <-> NADP+ + (R)-3-Hydroxyoctadecanoyl-[acyl-carrier protein]  (cytosol)
   Genes: Soil777|Soil777.peg.2277 or Soil777|Soil777.peg.2397 or Soil777|Soil777.peg.592

44. MNXR94883_c
   (R)-3-Hydroxyoctadecanoyl-[acyl-carrier protein] -> H2O + Trans-octadec-2-enoyl-[acyl-carrier protein]  (cytosol)

45. MNXR97859_c
   H+ + NADH + Trans-octadec-2-enoyl-[acyl-carrier protein] -> Octadecanoyl-ACP (n-C18:0ACP) + NAD+  (cytosol)

46. MNXR95400_c
   H+ + Octadecanoyl-ACP (n-C18:0ACP) + Phosphate -> Octadecanoyl-phosphate (n-C18:0) + Acyl carrier protein  (cytosol)
   Genes: Soil777|Soil777.peg.2237

47. MNXR95881_c
   Octadecanoyl-phosphate (n-C18:0) + H2O -> 2 H+ + Octadecanoate (n-C18:0) + Phosphate  (cytosol)
   Genes: Soil777|Soil777.peg.1413

48. MNXR94762_c
   Octadecanoate (n-C18:0) + ATP + 2-Acyl-sn-glycero-3-phosphoethanolamine (n-C18:0) -> Diphosphate + AMP + Phosphatidylethanolamine (dioctadecanoyl, n-C18:0)  (cytosol)

49. MNXR102979_c
   H2O + Phosphatidylethanolamine (dioctadecanoyl, n-C18:0) -> H+ + Octadecanoate (n-C18:0) + 2-Acyl-sn-glycero-3-phosphoethanolamine (n-C18:0)  (cytosol)

50. MNXR94776_c
   2-Acyl-sn-glycero-3-phosphoglycerol (n-C18:0) + Octadecanoate (n-C18:0) + ATP -> Diphosphate + AMP + Phosphatidylglycerol (dioctadecanoyl, n-C18:0)  (cytosol)

51. MNXR95145_c
   Octadecanoate (n-C18:0) + ATP + Acyl carrier protein -> Diphosphate + AMP + Octadecanoyl-ACP (n-C18:0ACP)  (cytosol)
   Genes: Soil777|Soil777.peg.1077

52. MNXR95565_c
   Octadecanoyl-ACP (n-C18:0ACP) + 1-octadecanoyl-sn-glycerol 3-phosphate -> 1,2-dioctadecanoyl-sn-glycerol 3-phosphate + Acyl carrier protein  (cytosol)

53. MNXR97160_c
   H+ + 1,2-dioctadecanoyl-sn-glycerol 3-phosphate + CTP -> Diphosphate + CDP-1,2-dioctadecanoylglycerol  (cytosol)
   Genes: Soil777|Soil777.peg.3108

54. MNXR102595_c
   CDP-1,2-dioctadecanoylglycerol + Glycerol 3-phosphate -> H+ + CMP + Phosphatidylglycerophosphate (dioctadecanoyl, n-C18:0)  (cytosol)
   Genes: Soil777|Soil777.peg.1746

55. MNXR119824_c
   1-octadecanoyl-sn-glycerol 3-phosphate + Stearoyl acyl carrier protein <-> 1,2-dioctadecanoyl-sn-glycerol 3-phosphate + Acyl carrier protein  (cytosol)
   Genes: Soil777|Soil777.peg.468

56. MNXR95141_c
   ATP + Tetradecenoate (n-C14:1) + Acyl carrier protein -> Diphosphate + AMP + Cis-tetradec-7-enoyl-[acyl-carrier protein] (n-C14:1)  (cytosol)
   Genes: Soil777|Soil777.peg.1077

57. MNXR94960_c
   H+ + Cis-tetradec-7-enoyl-[acyl-carrier protein] (n-C14:1) + Malonyl-[acyl-carrier protein] -> CO2 + 3-oxo-cis-palm-9-eoyl-[acyl-carrier protein] + Acyl carrier protein  (cytosol)
   Genes: Soil777|Soil777.peg.3912

58. MNXR94947_c
   H+ + NADPH + 3-oxo-cis-palm-9-eoyl-[acyl-carrier protein] -> NADP+ + (R)-3-hydroxy-cis-palm-9-eoyl-[acyl-carrier protein]  (cytosol)
   Genes: Soil777|Soil777.peg.2277 or Soil777|Soil777.peg.2397 or Soil777|Soil777.peg.592

59. MNXR94882_c
   (R)-3-hydroxy-cis-palm-9-eoyl-[acyl-carrier protein] -> H2O + Trans-3-cis-9-palmitoleoyl-[acyl-carrier protein]  (cytosol)

60. MNXR97857_c
   H+ + NADH + Trans-3-cis-9-palmitoleoyl-[acyl-carrier protein] -> NAD+ + Cis-hexadec-9-enoyl-[acyl-carrier protein] (n-C16:1)  (cytosol)

61. MNXR94962_c
   H+ + Malonyl-[acyl-carrier protein] + Cis-hexadec-9-enoyl-[acyl-carrier protein] (n-C16:1) -> CO2 + 3-oxo-cis-vacc-11-enoyl-[acyl-carrier protein] + Acyl carrier protein  (cytosol)
   Genes: Soil777|Soil777.peg.2298 or Soil777|Soil777.peg.3045

62. MNXR94949_c
   H+ + NADPH + 3-oxo-cis-vacc-11-enoyl-[acyl-carrier protein] -> NADP+ + (R)-3-hydroxy-cis-vacc-11-enoyl-[acyl-carrier protein]  (cytosol)
   Genes: Soil777|Soil777.peg.3912

63. MNXR94884_c
   (R)-3-hydroxy-cis-vacc-11-enoyl-[acyl-carrier protein] -> H2O + Trans-3-cis-11-vacceoyl-[acyl-carrier protein]  (cytosol)
   Genes: Soil777|Soil777.peg.3550

64. MNXR97861_c
   H+ + NADH + Trans-3-cis-11-vacceoyl-[acyl-carrier protein] -> NAD+ + Cis-octadec-11-enoyl-[acyl-carrier protein] (n-C18:1)  (cytosol)

65. MNXR95401_c
   H+ + Cis-octadec-11-enoyl-[acyl-carrier protein] (n-C18:1) + Phosphate -> Octadecanoyl-phosphate (n-C18:1) + Acyl carrier protein  (cytosol)
   Genes: Soil777|Soil777.peg.2237 or Soil777|Soil777.peg.262

66. MNXR95882_c
   Octadecanoyl-phosphate (n-C18:1) + H2O -> 2 H+ + Octadecenoate (n-C18:1) + Phosphate  (cytosol)
   Genes: Soil777|Soil777.peg.1827 or Soil777|Soil777.peg.3459

67. MNXR94763_c
   ATP + Octadecenoate (n-C18:1) + 2-Acyl-sn-glycero-3-phosphoethanolamine (n-C18:1) -> Diphosphate + AMP + Phosphatidylethanolamine (dioctadec-11-enoyl, n-C18:1)  (cytosol)

68. MNXR94777_c
   ATP + Octadecenoate (n-C18:1) + 2-Acyl-sn-glycero-3-phosphoglycerol (n-C18:1) -> Diphosphate + AMP + Phosphatidylglycerol (dioctadec-11-enoyl, n-C18:1)  (cytosol)
   Genes: Soil777|Soil777.peg.580

69. MNXR95144_c
   ATP + Octadecenoate (n-C18:1) + Acyl carrier protein -> Diphosphate + AMP + Cis-octadec-11-enoyl-[acyl-carrier protein] (n-C18:1)  (cytosol)
   Genes: Soil777|Soil777.peg.1077

70. MNXR95567_c
   Cis-octadec-11-enoyl-[acyl-carrier protein] (n-C18:1) + 1-octadec-11-enoyl-sn-glycerol 3-phosphate -> 1,2-dioctadec-11-enoyl-sn-glycerol 3-phosphate + Acyl carrier protein  (cytosol)

71. MNXR97161_c
   H+ + CTP + 1,2-dioctadec-11-enoyl-sn-glycerol 3-phosphate -> Diphosphate + CDP-1,2-dioctadec-11-enoylglycerol  (cytosol)

72. MNXR102596_c
   CDP-1,2-dioctadec-11-enoylglycerol + Glycerol 3-phosphate -> H+ + CMP + Phosphatidylglycerophosphate (dioctadec-11-enoyl, n-C18:1)  (cytosol)

73. MNXR95142_c
   Hexadecanoate (n-C16:0) + ATP + Acyl carrier protein -> Diphosphate + AMP + Palmitoyl-ACP (n-C16:0ACP)  (cytosol)
   Genes: Soil777|Soil777.peg.1077

74. MNXR95398_c
   H+ + Palmitoyl-ACP (n-C16:0ACP) + Phosphate -> Hexadecanoyl-phosphate (n-C16:0) + Acyl carrier protein  (cytosol)

75. MNXR95879_c
   Hexadecanoyl-phosphate (n-C16:0) + H2O -> 2 H+ + Hexadecanoate (n-C16:0) + Phosphate  (cytosol)
   Genes: Soil777|Soil777.peg.832

76. MNXR94760_c
   Hexadecanoate (n-C16:0) + ATP + 2-Acyl-sn-glycero-3-phosphoethanolamine (n-C16:0) -> Diphosphate + AMP + Phosphatidylethanolamine (dihexadecanoyl, n-C16:0)  (cytosol)
   Genes: Soil777|Soil777.peg.1077

77. MNXR102977_c
   H2O + Phosphatidylethanolamine (dihexadecanoyl, n-C16:0) -> H+ + Hexadecanoate (n-C16:0) + 2-Acyl-sn-glycero-3-phosphoethanolamine (n-C16:0)  (cytosol)

78. MNXR94774_c
   Hexadecanoate (n-C16:0) + ATP + 2-Acyl-sn-glycero-3-phosphoglycerol (n-C16:0) -> Diphosphate + AMP + Phosphatidylglycerol (dihexadecanoyl, n-C16:0)  (cytosol)
   Genes: Soil777|Soil777.peg.1077

79. MNXR99153_c
   Hexadecanoate (n-C16:0) + CoA + ATP -> Diphosphate + AMP + Palmitoyl-CoA (n-C16:0CoA)  (cytosol)
   Genes: Soil777|Soil777.peg.1302 or Soil777|Soil777.peg.2953 or Soil777|Soil777.peg.3065 or Soil777|Soil777.peg.4258

80. MNXR95301_c
   FAD + Palmitoyl-CoA (n-C16:0CoA) <-> FADH2 + Trans-Hexadec-2-enoyl-CoA  (cytosol)
   Genes: Soil777|Soil777.peg.1419 or Soil777|Soil777.peg.3912 or Soil777|Soil777.peg.3913

81. MNXR96941_c
   Hexadecenoyl-CoA (n-C16:1CoA) <-> Trans-Hexadec-2-enoyl-CoA  (cytosol)
   Genes: Soil777|Soil777.peg.3341

82. MNXR97892_c
   H2O + Trans-Hexadec-2-enoyl-CoA -> (S)-3-Hydroxyhexadecanoyl-CoA  (cytosol)
   Genes: Soil777|Soil777.peg.2469 or Soil777|Soil777.peg.3471

83. MNXR100548_c_2
   NAD+ + (S)-3-Hydroxyhexadecanoyl-CoA -> H+ + NADH + 3-Oxohexadecanoyl-CoA  (cytosol)

84. MNXR95203_c_2
   CoA + 3-Oxohexadecanoyl-CoA -> Acetyl-CoA + Tetradecanoyl-CoA (n-C14:0CoA)  (cytosol)
   Genes: Soil777|Soil777.peg.4530

85. MNXR95259_c
   Acetyl-CoA + L-Glutamate -> H+ + CoA + N-Acetyl-L-glutamate  (cytosol)
   Genes: Soil777|Soil777.peg.374 or (Soil777|Soil777.peg.2537 and Soil777|Soil777.peg.374) or (Soil777|Soil777.peg.374 and Soil777|Soil777.peg.375)

86. MNXR95256_c
   ATP + N-Acetyl-L-glutamate -> N-Acetyl-L-glutamyl 5-phosphate + ADP  (cytosol)
   Genes: Soil777|Soil777.peg.2580

87. MNXR95530_c
   H+ + N-Acetyl-L-glutamyl 5-phosphate + NADPH -> N-Acetyl-L-glutamate 5-semialdehyde + NADP+ + Phosphate  (cytosol)
   Genes: Soil777|Soil777.peg.642

88. MNXR95388_c
   2-Oxoglutarate + N2-Acetyl-L-ornithine <-> N-Acetyl-L-glutamate 5-semialdehyde + L-Glutamate  (cytosol)

89. MNXR101860_c
   N-Acetyl-L-glutamate 5-semialdehyde + H2O -> L-Glutamate 5-semialdehyde + Acetate  (cytosol)
   Genes: Soil777|Soil777.peg.9 or (Soil777|Soil777.peg.1558 and Soil777|Soil777.peg.1559 and Soil777|Soil777.peg.1560 and Soil777|Soil777.peg.1561 and Soil777|Soil777.peg.1562 and Soil777|Soil777.peg.1563 and Soil777|Soil777.peg.1565 and Soil777|Soil777.peg.1566 and Soil777|Soil777.peg.1567 and Soil777|Soil777.peg.1568 and Soil777|Soil777.peg.1569 and Soil777|Soil777.peg.1570 and Soil777|Soil777.peg.1571)

90. MNXR99897_c
   L-Glutamate 5-semialdehyde -> H+ + 1-Pyrroline-5-carboxylate + H2O  (cytosol)
   Genes: Soil777|Soil777.peg.1603

91. MNXR102301_c
   1-Pyrroline-5-carboxylate + 2 H2O + NAD+ -> H+ + NADH + L-Glutamate  (cytosol)
   Genes: Soil777|Soil777.peg.2685 or Soil777|Soil777.peg.3245

92. MNXR95698_c
   2-Oxoglutarate + L-Alanine <-> Pyruvate + L-Glutamate  (cytosol)
   Genes: Soil777|Soil777.peg.3626 or Soil777|Soil777.peg.611

93. MNXR95260_c
   H+ + 2-Oxobutanoate + Pyruvate -> (S)-2-Aceto-2-hydroxybutanoate + CO2  (cytosol)

94. MNXR100902_c
   H+ + (S)-2-Aceto-2-hydroxybutanoate + NADPH -> (R)-2,3-Dihydroxy-3-methylpentanoate + NADP+  (cytosol)
   Genes: Soil777|Soil777.peg.496 or Soil777|Soil777.peg.508 or Soil777|Soil777.peg.389

95. MNXR97359_c
   (R)-2,3-Dihydroxy-3-methylpentanoate -> H2O + (S)-3-Methyl-2-oxopentanoate  (cytosol)

96. MNXR102174_c
   CoA + (S)-3-Methyl-2-oxopentanoate + NAD+ -> NADH + CO2 + 2-Methylbutanoyl-CoA  (cytosol)
   Genes: Soil777|Soil777.peg.3849

97. MNXR135216_c
   Dihydrolipoamide C8H17NOS2 + 2-Methylbutanoyl-CoA <-> CoA + S 2 Methylbutanoyl dihydrolipoamide E  (cytosol)
   Genes: Soil777|Soil777.peg.3319

98. MNXR142264_c
   Lipoamide C8H15NOS2 + 2 Methyl 1 hydroxybutyl TPP <-> Thiamine diphosphate + S 2 Methylbutanoyl dihydrolipoamide E  (cytosol)
   Genes: Soil777|Soil777.peg.976

99. MNXR102244_c
   H+ + 2-Oxoglutarate + Thiamine diphosphate -> CO2 + Succinate semialdehyde-thiamin diphosphate anion  (cytosol)
   Genes: Soil777|Soil777.peg.642

100. MNXR104371_c
   Isochorismate + Succinate semialdehyde-thiamin diphosphate anion -> Pyruvate + Thiamine diphosphate + 2-Succinyl-6-hydroxy-2,4-cyclohexadiene-1-carboxylate  (cytosol)
   Genes: Soil777|Soil777.peg.3703

101. MNXR104613_c
   2-Succinyl-6-hydroxy-2,4-cyclohexadiene-1-carboxylate -> O-Succinylbenzoate + H2O  (cytosol)
   Genes: Soil777|Soil777.peg.195 or (Soil777|Soil777.peg.1252 and Soil777|Soil777.peg.1253)

102. MNXR104612_c
   CoA + O-Succinylbenzoate + ATP -> Diphosphate + O-Succinylbenzoyl-CoA + AMP  (cytosol)
   Genes: Soil777|Soil777.peg.3840

103. MNXR96324_c
   4 H+ + O-Succinylbenzoyl-CoA + CoA <-> Benzoyl-CoA + Succinyl-CoA  (cytosol)

104. MNXR104614_c
   4 H+ + Benzoate + Succinyl-CoA <-> Benzoyl-CoA + Succinate  (cytosol)

105. MNXR138153_c
   Benzylsuccinate + Succinyl-CoA <-> Succinate + Benzylsuccinyl-CoA  (cytosol)
   Genes: Soil777|Soil777.peg.3050

106. MNXR102149_c
   3-Methylbutanoic acid + Succinyl-CoA <-> Succinate + Isovaleryl-CoA  (cytosol)
   Genes: Soil777|Soil777.peg.1664

107. MNXR104615_c
   4-Hydroxybenzoate + Succinyl-CoA <-> Succinate + 4 hydroxybenoyl CoA C28H36N7O18P3S  (cytosol)
   Genes: Soil777|Soil777.peg.515 and Soil777|Soil777.peg.516

108. MNXR104635_c
   CoA + Succinate + ATP <-> ADP + Phosphate + Succinyl-CoA  (cytosol)
   Genes: Soil777|Soil777.peg.2430 and Soil777|Soil777.peg.608

109. MNXR94940_c
   3-Oxoadipate + Succinyl-CoA -> 3-Oxoadipyl-CoA + Succinate  (cytosol)
   Genes: Soil777|Soil777.peg.2277 or Soil777|Soil777.peg.2397 or Soil777|Soil777.peg.592

110. MNXR94967_c
   CoA + 3-Oxoadipyl-CoA -> Acetyl-CoA + Succinyl-CoA  (cytosol)
   Genes: Soil777|Soil777.peg.3123

111. MNXR95376_c
   Acetyl-CoA + Acyl carrier protein <-> CoA + Acetyl-ACP  (cytosol)
   Genes: Soil777|Soil777.peg.1413 or Soil777|Soil777.peg.3902

112. MNXR100912_c
   H+ + Acetyl-ACP + Malonyl-[acyl-carrier protein] -> Acetoacetyl-ACP + CO2 + Acyl carrier protein  (cytosol)
   Genes: (Soil777|Soil777.peg.1419 and Soil777|Soil777.peg.3912) or (Soil777|Soil777.peg.3912 and Soil777|Soil777.peg.592)

113. MNXR94950_c
   H+ + Acetoacetyl-ACP + NADPH <-> NADP+ + (3R)-3-Hydroxyacyl-[acyl-carrier protein]  (cytosol)
   Genes: Soil777|Soil777.peg.3912

114. MNXR94885_c
   (3R)-3-Hydroxyacyl-[acyl-carrier protein] -> H2O + But-2-enoyl-[acyl-carrier protein]  (cytosol)
   Genes: Soil777|Soil777.peg.1054

115. MNXR97863_c
   H+ + NADH + But-2-enoyl-[acyl-carrier protein] -> NAD+ + Butyryl-ACP (n-C4:0ACP)  (cytosol)
   Genes: Soil777|Soil777.peg.1367 or Soil777|Soil777.peg.2416 or Soil777|Soil777.peg.2630 or Soil777|Soil777.peg.3825

116. MNXR94963_c
   H+ + Malonyl-[acyl-carrier protein] + Butyryl-ACP (n-C4:0ACP) -> CO2 + 3-Oxohexanoyl-[acyl-carrier protein] + Acyl carrier protein  (cytosol)
   Genes: (Soil777|Soil777.peg.3689 and Soil777|Soil777.peg.3690) or (Soil777|Soil777.peg.3689 and Soil777|Soil777.peg.3690 and Soil777|Soil777.peg.3693)

117. MNXR94952_c
   H+ + 3-Oxohexanoyl-[acyl-carrier protein] + NADPH <-> (R)-3-Hydroxyhexanoyl-[acyl-carrier protein] + NADP+  (cytosol)
   Genes: Soil777|Soil777.peg.3912

118. MNXR94887_c
   (R)-3-Hydroxyhexanoyl-[acyl-carrier protein] -> H2O + Trans-Hex-2-enoyl-[acyl-carrier protein]  (cytosol)

119. MNXR97865_c
   H+ + NADH + Trans-Hex-2-enoyl-[acyl-carrier protein] -> NAD+ + Hexanoyl-ACP (n-C6:0ACP)  (cytosol)

120. MNXR94964_c
   H+ + Malonyl-[acyl-carrier protein] + Hexanoyl-ACP (n-C6:0ACP) -> CO2 + 3-Oxooctanoyl-[acyl-carrier protein] + Acyl carrier protein  (cytosol)

121. MNXR94953_c
   H+ + 3-Oxooctanoyl-[acyl-carrier protein] + NADPH -> (R)-3-Hydroxyoctanoyl-[acyl-carrier protein] + NADP+  (cytosol)
   Genes: Soil777|Soil777.peg.592

122. MNXR95143_c
   ATP + Acyl carrier protein + Hexadecenoate (n-C16:1) -> Diphosphate + AMP + Cis-hexadec-9-enoyl-[acyl-carrier protein] (n-C16:1)  (cytosol)
   Genes: Soil777|Soil777.peg.1077

123. MNXR95399_c
   H+ + Cis-hexadec-9-enoyl-[acyl-carrier protein] (n-C16:1) + Phosphate -> Hexadecanoyl-phosphate (n-C16:1) + Acyl carrier protein  (cytosol)
   Genes: Soil777|Soil777.peg.2233

124. MNXR95880_c
   Hexadecanoyl-phosphate (n-C16:1) + H2O -> 2 H+ + Phosphate + Hexadecenoate (n-C16:1)  (cytosol)
   Genes: Soil777|Soil777.peg.953

125. MNXR94761_c
   ATP + 2-Acyl-sn-glycero-3-phosphoethanolamine (n-C16:1) + Hexadecenoate (n-C16:1) -> Diphosphate + AMP + Phosphatidylethanolamine (dihexadec-9enoyl, n-C16:1)  (cytosol)

126. MNXR94775_c
   ATP + 2-Acyl-sn-glycero-3-phosphoglycerol (n-C16:1) + Hexadecenoate (n-C16:1) -> Diphosphate + AMP + Phosphatidylglycerol (dihexadec-9-enoyl, n-C16:1)  (cytosol)

127. MNXR99156_c
   CoA + ATP + Hexadecenoate (n-C16:1) -> Diphosphate + AMP + Hexadecenoyl-CoA (n-C16:1CoA)  (cytosol)
   Genes: Soil777|Soil777.peg.1302 or Soil777|Soil777.peg.2772 or Soil777|Soil777.peg.3065 or Soil777|Soil777.peg.838

128. MNXR99132_c
   H2O + Hexadecenoyl-CoA (n-C16:1CoA) -> H+ + CoA + Hexadecenoate (n-C16:1)  (cytosol)
   Genes: Soil777|Soil777.peg.3828

129. MNXR99247_c
   8 CoA + 7 H2O + ATP + 6 FAD + 7 NAD+ + Hexadecenoate (n-C16:1) -> 7 H+ + 7 NADH + Diphosphate + AMP + 8 Acetyl-CoA + 6 FADH2  (cytosol)
   Genes: Soil777|Soil777.peg.2677

130. MNXR96920_c
   H2O + Acetyl-CoA + Oxaloacetate -> H+ + CoA + Citrate  (cytosol)

131. MNXR95384_c
   Citrate <-> Isocitrate  (cytosol)

132. MNXR100782_c
   NAD+ + Isocitrate <-> NADH + CO2 + 2-Oxoglutarate  (cytosol)
   Genes: Soil777|Soil777.peg.414

133. MNXR95186_c
   4-Aminobutanoate + 2-Oxoglutarate -> Succinic semialdehyde + L-Glutamate  (cytosol)
   Genes: Soil777|Soil777.peg.480

134. MNXR104370_c
   Succinic semialdehyde + Isochorismate -> Pyruvate + 2-Succinyl-6-hydroxy-2,4-cyclohexadiene-1-carboxylate  (cytosol)
   Genes: Soil777|Soil777.peg.4369

135. MNXR95271_c
   H+ + 2 Pyruvate -> (S)-2-Acetolactate + CO2  (cytosol)
   Genes: Soil777|Soil777.peg.958

136. MNXR97523_c_2
   H+ + (S)-2-Acetolactate + NADPH -> (R)-2,3-Dihydroxy-3-methylbutanoate + NADP+  (cytosol)
   Genes: Soil777|Soil777.peg.1419 or Soil777|Soil777.peg.3912 or (Soil777|Soil777.peg.1419 and Soil777|Soil777.peg.3912)

137. MNXR97358_c
   (R)-2,3-Dihydroxy-3-methylbutanoate -> H2O + 3-Methyl-2-oxobutanoate  (cytosol)

138. MNXR100879_c
   H2O + Acetyl-CoA + 3-Methyl-2-oxobutanoate -> H+ + CoA + 3-Carboxy-3-hydroxy-4-methylpentanoate  (cytosol)
   Genes: Soil777|Soil777.peg.741

139. MNXR100826_c
   2-Isopropylmaleate + H2O <-> 3-Carboxy-3-hydroxy-4-methylpentanoate  (cytosol)
   Genes: Soil777|Soil777.peg.1768

140. MNXR113536_c
   3-Carboxy-3-hydroxy-4-methylpentanoate -> 3-Carboxy-2-hydroxy-4-methylpentanoate  (cytosol)
   Genes: Soil777|Soil777.peg.3084 or Soil777|Soil777.peg.1634

141. MNXR100878_c
   NAD+ + 3-Carboxy-2-hydroxy-4-methylpentanoate -> H+ + NADH + 3-Carboxy-4-methyl-2-oxopentanoate  (cytosol)
   Genes: Soil777|Soil777.peg.2337 or Soil777|Soil777.peg.357

142. MNXR102180_c
   H+ + 3-Carboxy-4-methyl-2-oxopentanoate -> CO2 + 4-Methyl-2-oxopentanoate  (cytosol)

143. MNXR101096_c
   L-Leucine + H2O + NAD+ <-> H+ + NADH + Ammonium + 4-Methyl-2-oxopentanoate  (cytosol)

144. MNXR102172_c
   CoA + 4-Methyl-2-oxopentanoate + NAD+ -> NADH + CO2 + Isovaleryl-CoA  (cytosol)
   Genes: none (spontaneous)

145. MNXR142209_c
   Dihydrolipoamide C8H17NOS2 + Isovaleryl-CoA <-> CoA + S 3 Methylbutanoyl dihydrolipoamide E  (cytosol)
   Genes: Soil777|Soil777.peg.343 or Soil777|Soil777.peg.4376

146. MNXR142262_c
   Lipoamide C8H15NOS2 + 3 Methyl 1 hydroxybutyl TPP <-> S 3 Methylbutanoyl dihydrolipoamide E + Thiamine diphosphate  (cytosol)
   Genes: Soil777|Soil777.peg.1341 or Soil777|Soil777.peg.3598 or (Soil777|Soil777.peg.1932 and Soil777|Soil777.peg.1341) or Soil777|Soil777.peg.1932

147. MNXR107132_c
   4-Methyl-2-oxopentanoate + Enzyme N6-(lipoyl)lysine <-> CO2 + S 3 Methylbutanoyl dihydrolipoamide E  (cytosol)
   Genes: Soil777|Soil777.peg.2145

148. MNXR108654_c
   Isovaleryl-CoA + Enzyme N6-(dihydrolipoyl)lysine <-> CoA + S 3 Methylbutanoyl dihydrolipoamide E  (cytosol)
   Genes: Soil777|Soil777.peg.1633 or Soil777|Soil777.peg.3621 or Soil777|Soil777.peg.3380 or Soil777|Soil777.peg.3557 or Soil777|Soil777.peg.1200

149. MNXR142260_c
   Lipoamide C8H15NOS2 + 2 Methyl 1 hydroxypropyl TPP <-> Thiamine diphosphate + S 2 Methylpropionyl dihydrolipoamide  (cytosol)
   Genes: Soil777|Soil777.peg.3918 or (Soil777|Soil777.peg.3536 and Soil777|Soil777.peg.3535)

150. MNXR102429_c
   Lipoamide C8H15NOS2 + 2 Hydroxyethyl ThPP <-> Thiamine diphosphate + S-Acetyldihydrolipoamide  (cytosol)
   Genes: Soil777|Soil777.peg.3915

151. MNXR105357_c
   Lipoamide C8H15NOS2 + 3 Carboxy 1 hydroxypropyl ThPP <-> Thiamine diphosphate + S Succinyldihydrolipoamide C12H20NO4S2  (cytosol)
   Genes: Soil777|Soil777.peg.3319

152. MNXR142263_c
   H+ + Thiamine diphosphate + (S)-3-Methyl-2-oxopentanoate -> CO2 + 2 Methyl 1 hydroxybutyl TPP  (cytosol)
   Genes: Soil777|Soil777.peg.4361 or Soil777|Soil777.peg.2734

153. MNXR102428_c
   H+ + Pyruvate + Thiamine diphosphate -> CO2 + 2 Hydroxyethyl ThPP  (cytosol)
   Genes: Soil777|Soil777.peg.1374

154. MNXR107912_c
   Thiamine diphosphate + ALCTT <-> 2 Hydroxyethyl ThPP + Pyruvate  (cytosol)
   Genes: Soil777|Soil777.peg.3905

155. MNXR134462_c
   2-Oxobutanoate + 2 Hydroxyethyl ThPP <-> 2 Aceto 2 hydroxybutanoate + Thiamine diphosphate  (cytosol)
   Genes: Soil777|Soil777.peg.1291 or Soil777|Soil777.peg.1292 or Soil777|Soil777.peg.3085 or Soil777|Soil777.peg.1200 or Soil777|Soil777.peg.3370 or Soil777|Soil777.peg.2951

156. MNXR134507_c
   2 Aceto 2 hydroxybutanoate <-> R 3 Hydroxy 3 methyl 2 oxopentanoate  (cytosol)
   Genes: Soil777|Soil777.peg.3722 or Soil777|Soil777.peg.2605

157. MNXR134506_c
   2 3 Dihydroxy 3 methylvalerate + NADP+ <-> H+ + R 3 Hydroxy 3 methyl 2 oxopentanoate + NADPH  (cytosol)
   Genes: Soil777|Soil777.peg.2734 or Soil777|Soil777.peg.4361

158. MNXR100903_c
   (S)-2-Aceto-2-hydroxybutanoate <-> R 3 Hydroxy 3 methyl 2 oxopentanoate  (cytosol)
   Genes: Soil777|Soil777.peg.3386 or Soil777|Soil777.peg.3461

159. MNXR100905_c
   (R)-2,3-Dihydroxy-3-methylpentanoate + NADP+ <-> H+ + R 3 Hydroxy 3 methyl 2 oxopentanoate + NADPH  (cytosol)
   Genes: Soil777|Soil777.peg.2119 or Soil777|Soil777.peg.2114 or Soil777|Soil777.peg.3231 or Soil777|Soil777.peg.910 or Soil777|Soil777.peg.2998 or Soil777|Soil777.peg.2759

160. MNXR142259_c
   H+ + 3-Methyl-2-oxobutanoate + Thiamine diphosphate -> CO2 + 2 Methyl 1 hydroxypropyl TPP  (cytosol)
   Genes: Soil777|Soil777.peg.1293

161. MNXR142261_c
   H+ + Thiamine diphosphate + 4-Methyl-2-oxopentanoate -> CO2 + 3 Methyl 1 hydroxybutyl TPP  (cytosol)
   Genes: Soil777|Soil777.peg.3168 or Soil777|Soil777.peg.2909 or Soil777|Soil777.peg.3359

162. MNXR105310_c
   H+ + 2-Oxoglutarate + Thiamine diphosphate -> CO2 + 3 Carboxy 1 hydroxypropyl ThPP  (cytosol)
   Genes: Soil777|Soil777.peg.822

163. MNXR104756_c
   H2O + Thiamine diphosphate <-> H+ + Thiamin monophosphate + Phosphate  (cytosol)
   Genes: Soil777|Soil777.peg.857

164. MNXR104907_c
   ATP + Thiamin monophosphate -> Thiamine diphosphate + ADP  (cytosol)
   Genes: Soil777|Soil777.peg.1137 or Soil777|Soil777.peg.1970 or Soil777|Soil777.peg.1971 or Soil777|Soil777.peg.2232 or Soil777|Soil777.peg.2733 or Soil777|Soil777.peg.3720 or Soil777|Soil777.peg.3728 or Soil777|Soil777.peg.4122 or Soil777|Soil777.peg.797

165. MNXR95883_c
   (S)-2-Acetolactate + Thiamine diphosphate <-> 2 2 Hydroxyethyl ThPP + Pyruvate  (cytosol)
   Genes: Soil777|Soil777.peg.3045 or Soil777|Soil777.peg.2454 or Soil777|Soil777.peg.2298 or Soil777|Soil777.peg.3470 or Soil777|Soil777.peg.4255 or Soil777|Soil777.peg.3826

166. MNXR117600_c
   2 2 Hydroxyethyl ThPP + Pyruvate-dehydrogenase-lipoate -> Thiamine diphosphate + Pyruvate-dehydrogenase-acetylDHlipoyl  (cytosol)
   Genes: Soil777|Soil777.peg.3085

167. MNXR95215_c
   2-Oxobutanoate + 2 2 Hydroxyethyl ThPP <-> (S)-2-Aceto-2-hydroxybutanoate + Thiamine diphosphate  (cytosol)
   Genes: Soil777|Soil777.peg.1461 or Soil777|Soil777.peg.958 or Soil777|Soil777.peg.1323 or Soil777|Soil777.peg.1154 or Soil777|Soil777.peg.2948 or Soil777|Soil777.peg.1234 or Soil777|Soil777.peg.2141 or Soil777|Soil777.peg.3487 or Soil777|Soil777.peg.4374 or Soil777|Soil777.peg.3590 or Soil777|Soil777.peg.2559

168. MNXR119812_c
   H+ + (S)-2-Aceto-2-hydroxybutanoate + NAD(P)H -> (R)-2,3-Dihydroxy-3-methylpentanoate + NAD(P)+  (cytosol)
   Genes: Soil777|Soil777.peg.330 or Soil777|Soil777.peg.131

169. MNXR97360_c
   (R)-2,3-Dihydroxy-3-methylpentanoate -> H2O + R 2 Oxo 3 methylpentanoate C6H9O3  (cytosol)
   Genes: Soil777|Soil777.peg.225

170. MNXR100816_c
   H2O + L-Isoleucine + NAD+ <-> H+ + NADH + Ammonium + R 2 Oxo 3 methylpentanoate C6H9O3  (cytosol)
   Genes: Soil777|Soil777.peg.1832

171. MNXR119811_c
   (R)-2,3-Dihydroxy-3-methylbutanoate + NAD(P)+ <-> H+ + (S)-2-Acetolactate + NAD(P)H  (cytosol)
   Genes: Soil777|Soil777.peg.330 or Soil777|Soil777.peg.131

172. MNXR100906_c
   (S)-2-Acetolactate <-> 2 Oxo 3 hydroxyisovalerate  (cytosol)
   Genes: Soil777|Soil777.peg.3386 or Soil777|Soil777.peg.3461

173. MNXR107914_c
   ALCTT <-> 2 Oxo 3 hydroxyisovalerate  (cytosol)
   Genes: (Soil777|Soil777.peg.3870 and Soil777|Soil777.peg.3870) or Soil777|Soil777.peg.3109

174. MNXR134439_c
   NADP+ + 2 3 Dihydroxy isovalerate <-> H+ + 2 Oxo 3 hydroxyisovalerate + NADPH  (cytosol)
   Genes: Soil777|Soil777.peg.3406 or (Soil777|Soil777.peg.3914 and Soil777|Soil777.peg.3912)

175. MNXR100904_c
   (R)-2,3-Dihydroxy-3-methylbutanoate + NADP+ <-> H+ + 2 Oxo 3 hydroxyisovalerate + NADPH  (cytosol)
   Genes: Soil777|Soil777.peg.2469

176. MNXR115881_c
   2 H+ + FMN + NAD(P)H -> Reduced FMN + NAD(P)+  (cytosol)
   Genes: Soil777|Soil777.peg.556

177. MNXR123086_c
   CoA + Malonate semialdehyde + NAD(P)+ -> CO2 + Acetyl-CoA + NAD(P)H  (cytosol)
   Genes: Soil777|Soil777.peg.2640

178. MNXR115935_c
   H+ + Dihydroxyacetone phosphate + NAD(P)H -> Glycerol 3-phosphate + NAD(P)+  (cytosol)
   Genes: Soil777|Soil777.peg.707

179. MNXR117383_c
   L-RHAMNOFURANOSE + NAD(P)+ -> H+ + L-rhamnono-1,4-lactone + NAD(P)H  (cytosol)
   Genes: Soil777|Soil777.peg.3272

180. MNXR118754_c
   H+ + Sulfur + NAD(P)H -> NAD(P)+ + hydrogen sulfide  (cytosol)
   Genes: Soil777|Soil777.peg.2677

181. MNXR97007_c
   O-Acetyl-L-serine + hydrogen sulfide <-> H+ + Acetate + L-Cysteine  (cytosol)
   Genes: Soil777|Soil777.peg.2119 or Soil777|Soil777.peg.3231 or Soil777|Soil777.peg.2237

182. MNXR95269_c
   Acetate + ATP <-> Acetyl phosphate + ADP  (cytosol)
   Genes: Soil777|Soil777.peg.1323 or Soil777|Soil777.peg.958

183. MNXR103319_c
   Acetyl-CoA + Phosphate <-> CoA + Acetyl phosphate  (cytosol)
   Genes: Soil777|Soil777.peg.1457 or Soil777|Soil777.peg.715 or (Soil777|Soil777.peg.1403 and Soil777|Soil777.peg.1404) or (Soil777|Soil777.peg.1404 and Soil777|Soil777.peg.1405) or (Soil777|Soil777.peg.1406 and Soil777|Soil777.peg.1457)

184. MNXR95427_c
   H2O + Acetyl phosphate -> H+ + Acetate + Phosphate  (cytosol)
   Genes: Soil777|Soil777.peg.1631

185. MNXR95413_c
   CoA + Acetate + ATP -> Diphosphate + AMP + Acetyl-CoA  (cytosol)
   Genes: Soil777|Soil777.peg.2238 or Soil777|Soil777.peg.2242

186. MNXR99416_c
   8 H+ + Acetyl-CoA + 3 Malonyl-CoA + 6 NADPH -> 4 CoA + 3 CO2 + 2 H2O + 6 NADP+ + Octanoate (n-C8:0)  (cytosol)
   Genes: Soil777|Soil777.peg.2684 or Soil777|Soil777.peg.4264

187. MNXR95148_c
   ATP + Octanoate (n-C8:0) + Acyl carrier protein -> Diphosphate + AMP + Octanoyl-ACP (n-C8:0ACP)  (cytosol)
   Genes: Soil777|Soil777.peg.1920

188. MNXR94954_c
   H+ + Malonyl-[acyl-carrier protein] + Octanoyl-ACP (n-C8:0ACP) -> CO2 + 3-Oxodecanoyl-[acyl-carrier protein] + Acyl carrier protein  (cytosol)
   Genes: Soil777|Soil777.peg.3912

189. MNXR94941_c
   H+ + 3-Oxodecanoyl-[acyl-carrier protein] + NADPH -> NADP+ + (R)-3-Hydroxydecanoyl-[acyl-carrier protein]  (cytosol)
   Genes: Soil777|Soil777.peg.592

190. MNXR94876_c
   (R)-3-Hydroxydecanoyl-[acyl-carrier protein] -> H2O + Trans-Dec-2-enoyl-[acyl-carrier protein]  (cytosol)

191. MNXR104659_c
   Trans-Dec-2-enoyl-[acyl-carrier protein] <-> Cis-dec-3-enoyl-[acyl-carrier protein] (n-C10:1)  (cytosol)
   Genes: Soil777|Soil777.peg.2431 or (Soil777|Soil777.peg.2430 and Soil777|Soil777.peg.608)

192. MNXR94956_c
   H+ + Malonyl-[acyl-carrier protein] + Cis-dec-3-enoyl-[acyl-carrier protein] (n-C10:1) -> CO2 + 3-oxo-cis-dodec-5-enoyl-[acyl-carrier protein] + Acyl carrier protein  (cytosol)
   Genes: Soil777|Soil777.peg.3912

193. MNXR94943_c
   H+ + NADPH + 3-oxo-cis-dodec-5-enoyl-[acyl-carrier protein] -> NADP+ + (R)-3-hydroxy-cis-dodec-5-enoyl-[acyl-carrier protein]  (cytosol)
   Genes: Soil777|Soil777.peg.2277 or Soil777|Soil777.peg.2397 or Soil777|Soil777.peg.592

194. MNXR94878_c
   (R)-3-hydroxy-cis-dodec-5-enoyl-[acyl-carrier protein] -> H2O + Trans-3-cis-5-dodecenoyl-[acyl-carrier protein]  (cytosol)

195. MNXR97849_c
   H+ + NADH + Trans-3-cis-5-dodecenoyl-[acyl-carrier protein] -> Cis-dodec-5-enoyl-[acyl-carrier protein] (n-C12:1) + NAD+  (cytosol)

196. MNXR94958_c
   H+ + Cis-dodec-5-enoyl-[acyl-carrier protein] (n-C12:1) + Malonyl-[acyl-carrier protein] -> CO2 + 3-oxo-cis-myristol-7-eoyl-[acyl-carrier protein] + Acyl carrier protein  (cytosol)
   Genes: Soil777|Soil777.peg.3912

197. MNXR94945_c
   H+ + NADPH + 3-oxo-cis-myristol-7-eoyl-[acyl-carrier protein] -> NADP+ + (R)-3-hydroxy-cis-myristol-7-eoyl-[acyl-carrier protein]  (cytosol)
   Genes: Soil777|Soil777.peg.2277 or Soil777|Soil777.peg.2397 or Soil777|Soil777.peg.592

198. MNXR94880_c
   (R)-3-hydroxy-cis-myristol-7-eoyl-[acyl-carrier protein] -> H2O + Trans-3-cis-7-myristoleoyl-[acyl-carrier protein]  (cytosol)

199. MNXR97853_c
   H+ + NADH + Trans-3-cis-7-myristoleoyl-[acyl-carrier protein] -> Cis-tetradec-7-enoyl-[acyl-carrier protein] (n-C14:1) + NAD+  (cytosol)

200. MNXR95397_c
   H+ + Cis-tetradec-7-enoyl-[acyl-carrier protein] (n-C14:1) + Phosphate -> Tetradecanoyl-phosphate (n-C14:1) + Acyl carrier protein  (cytosol)

201. MNXR95878_c
   Tetradecanoyl-phosphate (n-C14:1) + H2O -> 2 H+ + Tetradecenoate (n-C14:1) + Phosphate  (cytosol)
   Genes: Soil777|Soil777.peg.832

202. MNXR94759_c
   ATP + 2-Acyl-sn-glycero-3-phosphoethanolamine (n-C14:1) + Tetradecenoate (n-C14:1) -> Diphosphate + AMP + Phosphatidylethanolamine (ditetradec-7-enoyl, n-C14:1)  (cytosol)
   Genes: Soil777|Soil777.peg.1077